Path2Models BMID000000141834: Biosynthesis of vancomycin group antibiotics
Organism: Corynebacterium diphtheriae (strain INCA 402)
1 reaction and 2 genes.
The model assigns no subsystems; reactions are grouped by the KEGG pathway of their KEGG reaction, so a group may be only a fragment of its pathway. Arrows are two-way because the pipeline did not curate directions.

1. dTDPglucose 4,6-hydro-lyase, EC 4.2.1.46
   H2O + dTDP-4-dehydro-6-deoxy-alpha-D-glucose <-> dTDP-alpha-D-glucose  (intracellular)
   Genes: CDB402_0280 or MetaCyc_GI1X_293_MONOMER
   KEGG R06513

Genes: CDB402_0280, MetaCyc_GI1X_293_MONOMER